AGORA2 Salmonella enterica subsp enterica serovar Newport str CVM 35202: Beta-alanine metabolism
Organism: Salmonella enterica subsp enterica serovar Newport str CVM 35202
9 reactions and 17 genes.

- trimethylenediaminium + H2O + O2 => beta-Aminopropion aldehyde + Hydrogen peroxide + Ammonium in the cytosol. 1, 3-Diaminopropane:Oxygen Oxidoreductase (Deaminating), encoded by WP_001094307.1. MetaNetX MNXR94687.
- beta-Aminopropion aldehyde + H2O + NAD+ => beta-alanine + 2 H+ + NADH in the cytosol. Beta-Aminopropion Aldehyde:NAD+ Oxidoreductase, encoded by WP_000153505.1 or SEEN202_RS30235 or WP_001097672.1 or WP_000183985.1. MetaNetX MNXR95891.
- Anserine + H2O <=> 3-Methylhistidine + beta-alanine in the cytosol. beta-Alanyl-N(pai)-methyl-L-histidine hydrolase, encoded by WP_000444529.1.
- beta-Alanopine + H2O + NAD+ <=> beta-alanine + H+ + NADH + Pyruvate in the cytosol. N-(D-1-carboxyethyl)-beta-alanine:NAD+ oxidoreductase(beta-alanine-forming), encoded by WP_000624385.1 or SEEN202_RS28285.
- H2O + N-Acetyl-beta-alanine <=> Acetate + beta-alanine in the cytosol. N-Acetyl-beta-alanine amidohydrolase, encoded by WP_000271186.1 or SEEN202_RS28645.
- 4-Aminobutanal + H2O + NAD+ => 4-Aminobutanoate + 2 H+ + NADH in the cytosol. Aminobutyraldehyde Dehydrogenase (EC 1.2.1.-, 1.2.1.19, 1.2.1.3), encoded by (WP_001097672.1 or SEEN202_RS30235 or WP_000153505.1 or WP_000183985.1) or SEEN202_RS31705 or (SEEN202_RS45175 or WP_000799940.1 or WP_001289138.1). Rhea 19108; KEGG R02549; MetaNetX MNXR95191.
- 4-Aminobutanal + H2O + NADP+ <=> 4-Aminobutanoate + 2 H+ + NADPH in the cytosol. 4-Aminobutyraldehyde:nad[c]+ oxidoreductase (EC 1.2.1.3), encoded by WP_000153505.1 or WP_001097672.1 or SEEN202_RS30235 or WP_000183985.1. MetaNetX MNXR14923.
- L-aspartate + H+ => beta-alanine + CO2 in the cytosol. Aspartate 1-Decarboxylase (EC 4.1.1.11, 4.1.1.15), encoded by 796734.3.464.peg. Rhea 19500; KEGG R00489; MetaNetX MNXR96077.
- beta-Alanyl-CoA <=> H+ + Ammonium + acryloyl-CoA(4-) in the cytosol. beta-Alanyl-CoA cmmonia-lyase, encoded by SEEN202_RS26260 or WP_001230047.1.

Genes: WP_001094307.1, WP_001097672.1, SEEN202_RS30235, WP_000153505.1, WP_000183985.1, SEEN202_RS31705, SEEN202_RS45175, WP_000799940.1, WP_001289138.1, 796734.3.464.peg, SEEN202_RS26260, WP_001230047.1, WP_000444529.1, WP_000624385.1, SEEN202_RS28285, WP_000271186.1, SEEN202_RS28645